One subsystem of AGORA2 Escherichia coli C639 08, a genome-scale metabolic model of Escherichia coli C639 08, version 2.01: 15 reactions and 21 genes.

- D-Erythrose 4-phosphate + H2O + NAD+ <=> 4-Phospho-D-erythronate + 2 H+ + NADH in the cytosol. Erythrose 4-phosphate dehydrogenase (EC 1.2.1.72), encoded by 1126911.3.2339.peg. MetaNetX MNXR1822.
- 4-Phospho-D-erythronate + NAD+ <=> H+ + NADH + 2-Oxo-3-hydroxy-4-phosphobutanoate in the cytosol. Erythronate 4-phosphate (4per) dehydrogenase (EC 1.1.1.290), encoded by 1126911.3.1418_3.peg or 1126911.3.2212_4.peg. MetaNetX MNXR4160.
- L-glutamate + 2-Oxo-3-hydroxy-4-phosphobutanoate <=> 2-Oxoglutarate + O-Phospho-4-hydroxy-L-threonine in the cytosol. O-Phospho-4-hydroxy-L-threonine:2-oxoglutarate aminotransferase (EC 2.6.1.52), encoded by 1126911.3.485.peg. MetaNetX MNXR32039.
- H2O + O-Phospho-4-hydroxy-L-threonine => 4-Hydroxy-L-threonine + phosphate in the cytosol. 4-Hydroxy-L-threonine synthase (EC 4.2.3.1), encoded by ECC63908_RS01120 or WP_000781063.1. MetaNetX MNXR239.
- NAD+ + O-Phospho-4-hydroxy-L-threonine <=> 2-Amino-3-oxo-4-phosphonooxybutyrate + H+ + NADH in the cytosol. NAD-dependent threonine 4-phosphate dehydrogenase (EC 1.1.1.262), encoded by 1126911.3.271_6.peg. MetaNetX MNXR85368.
- 2-Amino-3-oxo-4-phosphonooxybutyrate + H+ => 3-Amino-2-oxopropyl phosphate + CO2 in the cytosol. 4-hydroxythreonine-4-phosphate dehydrogenase (EC 1.1.1.262), encoded by WP_000241229.1 or ECC63908_RS01380. MetaNetX MNXR85587.
- 3-Amino-2-oxopropyl phosphate + 1-deoxy-D-xylulose 5-phosphate => 2 H2O + H+ + Pyridoxine 5-phosphate + phosphate in the cytosol. pyridoxine 5-phosphate synthase (EC 2.6.99.2), encoded by 1126911.3.155.peg. MetaNetX MNXR8716.
- O2 + Pyridoxine 5-phosphate => Hydrogen peroxide + Pyridoxal 5-phosphate in the cytosol. Pyridoxine 5-Phosphate Oxidase (EC 1.4.3.5), encoded by 1126911.3.3254.peg. MetaNetX MNXR4138.
- H2O + Pyridoxal 5-phosphate => phosphate + Pyridoxal in the cytosol. Pyridoxal 5-Phosphate Phosphatase (EC 3.1.3.74), encoded by 1126911.3.4294_16.peg. Rhea 20536; KEGG R00173; MetaNetX MNXR103368.
- ATP + Pyridoxal => ADP + H+ + Pyridoxal 5-phosphate in the cytosol. Pyridoxal Kinase (EC 2.7.1.35), encoded by 1126911.3.3256_11.peg or 1126911.3.3786_11.peg. Rhea 10227; KEGG R00174; MetaNetX MNXR103361.
- NAD+ + Pyridoxine 5-phosphate => H+ + NADH + Pyridoxal 5-phosphate in the cytosol. pyridoxine 5-phosphate oxidase (anaerboic (EC 1.4.3.5), no gene assigned.
- NAD+ + O-Phospho-4-hydroxy-L-threonine <=> 3-Amino-2-oxopropyl phosphate + CO2 + NADH in the cytosol. 4-(phosphonooxy)threonine:NAD oxidoreductase, encoded by WP_000241229.1 or ECC63908_RS01380.
- ATP + Pyridoxamine => ADP + H+ + Pyridoxamine 5-phosphate in the cytosol. Pyridoxamine Kinase (EC 2.7.1.35), encoded by (WP_001347034.1 or ECC63908_RS16485 or ECC63908_RS19385) or (WP_000241660.1 or ECC63908_RS01115). Rhea 25107; KEGG R02493; MetaNetX MNXR103357.
- H2O + O2 + Pyridoxamine 5-phosphate => Hydrogen peroxide + Ammonium + Pyridoxal 5-phosphate in the cytosol. Pyridoxamine 5-Phosphate Oxidase (EC 1.4.3.5), encoded by ECC63908_RS16475 or WP_001282308.1. MetaNetX MNXR84084.
- ATP + Pyridoxine => ADP + H+ + Pyridoxine 5-phosphate in the cytosol. Pyridoxine Kinase (EC 2.7.1.35), encoded by (WP_001347034.1 or ECC63908_RS16485 or ECC63908_RS19385) or (ECC63908_RS01115 or WP_000241660.1). Rhea 25111; KEGG R01909; MetaNetX MNXR103362.

Genes: ECC63908_RS01120, WP_000781063.1, WP_000241229.1, ECC63908_RS01380, 1126911.3.2339.peg, 1126911.3.485.peg, 1126911.3.3254.peg, 1126911.3.155.peg, 1126911.3.1418_3.peg, 1126911.3.2212_4.peg, 1126911.3.271_6.peg, ECC63908_RS16475, WP_001282308.1, WP_001347034.1, ECC63908_RS16485, ECC63908_RS19385, WP_000241660.1, ECC63908_RS01115, 1126911.3.3256_11.peg, 1126911.3.3786_11.peg, 1126911.3.4294_16.peg

Subsystem: Vitamin B6 metabolism